SRR9206150.asm1 (Gibbons-Lab/2021_microbiome_course_data): Cofactor and Prosthetic Group Metabolism
Organism: an organism or community that the file does not name
20 reactions and 24 genes.
The model file names no subsystems; reactions are grouped by the subsystem or pathway that their identifiers have in BiGG, VMH, KEGG or MetaCyc, so a group may be only a fragment of its pathway.

reaction | equation | compartment | EC | gene rule | PMID
Alkaline phosphatase (Dihydroneopterin) | 2-Amino-4-hydroxy-6-(erythro-1,2,3-trihydroxypropyl)dihydropteridine triphosphate + 3 H2O → Dihydroneopterin + 2 H+ + 3 Phosphate | cytosol | - | k141_103_44 | -
GTP cyclohydrolase II | GTP + 3 H2O → 2 5 Diamino 6 hydroxy 4 5 phosphoribosylamino pyrimidine + Formate + 2 H+ + Diphosphate | cytosol | - | k141_33_10 | -
ATP:GTP 3'-diphosphotransferase | ATP + GTP → AMP + Guanosine 3'-diphosphate 5'-triphosphate + H+ | cytosol | 2.7.6.5 | k141_69_19 | -
Lipoate-ATP adenylate transferase | ATP + H+ + Lipoate → Lipoyl-AMP + Diphosphate | cytosol | - | k141_17_14 | -
Nicotinamide ribonucleotide phosphohydrolase | H2O + NMN → Phosphate + N Ribosylnicotinamide | cytosol | - | k141_88_13 | -
Purine-nucleoside phosphorylase | Phosphate + N Ribosylnicotinamide ⇌ Nicotinamide + Alpha-D-Ribose 1-phosphate + H+ | cytosol | - | k141_80_170 | -
Nucleotide phosphatase | Nicotinate D-ribonucleoside + Phosphate ⇌ Nicotinate + Alpha-D-Ribose 1-phosphate + H+ | cytosol | - | k141_80_170 | -
Pantothenate synthase | Beta-Alanine + ATP + (R)-Pantoate → AMP + (R)-Pantothenate + Diphosphate + H+ | cytosol | - | k141_90_33 | -
Phosphopantothenate-cysteine ligase | D-4'-Phosphopantothenate + CTP + L-Cysteine → N-((R)-4-Phosphopantothenoyl)-L-cysteine + CMP + Diphosphate + H+ | cytosol | - | k141_20_149 | -
Pyridoxal kinase | ATP + Pyridoxal → ADP + Pyridoxal 5'-phosphate + H+ | cytosol | - | k141_116_441 | -
Riboflavin kinase | ATP + Riboflavin C17H20N4O6 → ADP + FMN C17H19N4O9P + H+ | cytosol | - | k141_21_28 | -
FMN adenylyltransferase | ATP + FMN C17H19N4O9P + H+ → FAD + Diphosphate | cytosol | - | k141_21_28 | -
Riboflavin synthase | 4-(1-D-Ribitylamino)-5-aminouracil + 3,4-dihydroxy-2-butanone 4-phosphate → 6,7-Dimethyl-8-(1-D-ribityl)lumazine + 2 H2O + Phosphate | cytosol | - | k141_98_84 | -
Staphyloferrin A Mediated Iron Acquisition | Fe2+ + Staphyloferrin A ⇌ Iron bound extracellular staphyloferrin A | extracellular space | - | k141_36_36 | -
Staphyloferrin B Mediated Iron Acquisition | Fe2+ + Staphyloferrin B ⇌ Iron bound extracellular staphyloferrin B | extracellular space | - | k141_36_36 | -
Superoxide dismutase | 2 Superoxide anion + 2 H+ → Hydrogen peroxide + O2 | cytosol | - | k141_87_156 | -
Hydrogen peroxide reductase (thioredoxin) | Hydrogen peroxide + Reduced thioredoxin → 2 H2O + Oxidized thioredoxin | cytosol | 1.11.1.15, 1.11.1.16 | k141_29_137 or k141_34_91 or k141_6_7 or k141_82_45 or k141_83_53 or (k141_29_137 and k141_82_45) or (k141_29_137 and k141_83_53) or (k141_34_91 and k141_98_60) or (k141_82_45 and k141_98_60) or (k141_29_137 and k141_82_45 and k141_83_53) or (k141_34_91 and k141_83_52 and k141_83_53) | -
Glycine-cleavage complex | GcvH N6-(lipoyl)lysine + Glycine + H+ → CO2 + S-Aminomethyldihydrolipoylprotein (gcvH) | cytosol | - | k141_1_129 and k141_21_4 | -
Glycine cleavage complex | S-Aminomethyldihydrolipoylprotein (gcvH) + 5,6,7,8-Tetrahydrofolate → Dihydrolipolprotein (gcvH) + 5,10-Methylenetetrahydrofolate + Ammonium | cytosol | - | k141_113_6 and k141_21_4 | -
Glycine-cleavage complex | Dihydrolipolprotein (gcvH) + NAD+ ⇌ GcvH N6-(lipoyl)lysine + H+ + NADH | cytosol | - | k141_21_4 and k141_70_72 | -

Genes: k141_103_44, k141_21_28, k141_1_129, k141_21_4, k141_113_6, k141_70_72, k141_33_10, k141_69_19, k141_17_14, k141_88_13, k141_80_170, k141_90_33, k141_20_149, k141_116_441, k141_98_84, k141_36_36, k141_87_156, k141_29_137, k141_34_91, k141_6_7, k141_82_45, k141_83_53, k141_98_60, k141_83_52